One subsystem of Generated by homology with MetaCyc database (JunGeng/Microbiota-D3), a genome-scale metabolic model of Streptococcus sp. oral taxon 071 str. 73H25AP: 4 reactions and 4 genes.

reaction | equation | compartment | EC | gene rule | PMID
UTP-glucose-1-phosphate uridylyltransferase;UTP--glucose-1-phosphate uridylyltransferase;UDP-glucose pyrophosphorylase;UTPmdashglucose-1-phosphate uridylyltransferase;UTP:glucose-1-phosphate uridylyltransferase;UDP-galactose/glucose pyrophosphorylase;UDP-D-glucose pyrophosphorylase | alpha-D-glucopyranose 1-phosphate + H+ + UTP <-> UDP-alpha-D-glucose + diphosphate | system | 2.7.7.64, 2.7.7.9 | WP_000811020.1 | 16829585
UDP-glucose 4-epimerase;UDP-galactose 4-epimerase;UDP-D-glucose/UDP-D-galactose 4-epimerase;UDP-glucose-4-epimerase | UDP-alpha-D-glucose <-> UDP-alpha-D-galactose | system | 5.1.3.2 | WP_001156516.1 | -
raffinose alpha-galactosidase;raffinose galactohydrolase | raffinose + H2O -> alpha-D-galactopyranose + sucrose | system | - | WP_025168492.1 | 16662141
galactokinase | alpha-D-galactopyranose + ATP <-> ADP + alpha-D-galactose 1-phosphate + H+ | system | 2.7.1.6 | WP_000191953.1 | -

Genes: WP_000811020.1, WP_000191953.1, WP_025168492.1, WP_001156516.1

Subsystem: stachyose degradation